One subsystem of AGORA2 Staphylococcus lugdunensis M23590, a genome-scale metabolic model of Staphylococcus lugdunensis M23590, version 2.01: 33 reactions and 49 genes.

1. 1-Pyrroline-4-hydroxy-2-carboxylate aminohydrolase (decyclizing), EC 3.5.4.22
   1-Pyrroline-4-hydroxy-2-carboxylate + Water + proton ⇌ 2,5-Dioxopentanoate + Ammonium  (cytosol)
   Genes: HMPREF0790_RS00425

2. 5-deoxyadenosine nuclosidase
   5-Deoxyadenosine + Water → 5-deoxyribose + Adenine  (cytosol)

3. N-acetylornithine carbamoyltransferase, EC 2.1.3.9
   N(2)-acetyl-L-ornithine + Carbamoyl phosphate → N-Acetyl-L-citrulline + hydrogenphosphate  (cytosol)
   Genes: WP_002459205.1 or HMPREF0790_RS02365

4. allophanate hydrolase, EC 3.5.1.54
   Allophanate + Water + 3 proton → 2 Carbon dioxide + 2 Ammonium  (cytosol)
   Genes: (WP_002458955.1 or WP_002458954.1 or WP_002459759.1 or WP_002459760.1) or ((HMPREF0790_RS01140 or HMPREF0790_RS05135) and (HMPREF0790_RS05130 or HMPREF0790_RS01145))

5. amidase, EC 3.5.1.4
   4-Guanidinobutanamide + Water → 4-Guanidinobutanoate + Ammonium  (cytosol)
   Genes: HMPREF0790_RS11570

6. L-Arginine:glycine amidinotransferase
   4-Aminobutanoate + L-arginine ⇌ 4-Guanidinobutanoate + Ornithine  (cytosol)
   Genes: AL499_RS00150 or HMPREF0790_RS00390

7. ornithine cyclodeaminase, EC 4.3.1.12
   Ornithine → Ammonium + L-proline  (cytosol)
   Genes: 525377.3.106.peg

8. L-ProlineNADP+ 5-oxidoreductase, EC 1.5.1.2
   Nicotinamide adenine dinucleotide phosphate + L-proline ⇌ 1-Pyrroline-5-carboxylate + 2 proton + Nicotinamide adenine dinucleotide phosphate - reduced  (cytosol)
   Genes: HMPREF0790_RS01635 or proC

9. L-ProlineNAD+ 5-Oxidoreductase, EC 1.5.1.2, 1.5.99.8
   Nicotinamide adenine dinucleotide + L-proline → 1-Pyrroline-5-carboxylate + 2 proton + Nicotinamide adenine dinucleotide - reduced  (cytosol)
   Genes: HMPREF0790_RS01635 or proC

10. Proline Dehydrogenase, EC 1.5.-.-, 1.5.99.8
   Flavin adenine dinucleotide oxidized + L-proline → 1-Pyrroline-5-carboxylate + Flavin adenine dinucleotide reduced + proton  (cytosol)
   Genes: HMPREF0790_RS00445

11. ornithine transacetylase, EC 2.3.1.35
   N(2)-acetyl-L-ornithine + L-glutamate ⇌ N-acetyl-L-glutamate(2-) + Ornithine  (cytosol)
   Genes: 525377.3.1682_17.peg

12. amidase, EC 3.5.1.4
   Water + 2-Phenylacetamide → Ammonium + phenylacetate  (cytosol)
   Genes: HMPREF0790_RS11570

13. amidase, EC 3.5.1.4
   Acetamide + Water → Acetate + Ammonium  (cytosol)
   Genes: HMPREF0790_RS11570

14. amidase, EC 3.5.1.4
   Acrylamide + Water → acrylate + Ammonium  (cytosol)
   Genes: HMPREF0790_RS11570

15. Arginine deiminase, EC 3.5.3.6
   L-arginine + Water → L-citrulline + Ammonium  (cytosol)
   Genes: (arcA or HMPREF0790_RS08670) or (arcA or HMPREF0790_RS08670)

16. arginine decarboxylase, EC 4.1.1.19
   L-arginine + proton → agmatinium(2+) + Carbon dioxide  (cytosol)
   Genes: HMPREF0790_RS11935

17. ATP:agmatine N4-phosphotransferase
   agmatinium(2+) + ATP ⇌ ADP + 2 proton + N4-Phosphoagmatine  (cytosol)
   Genes: HMPREF0790_RS06075

18. Creatinine iminohydrolase
   creatinine + Water + proton ⇌ N-Methylhydantoin + Ammonium  (cytosol)
   Genes: HMPREF0790_RS00435

19. L-Erythro-4-Hydroxyglutamate:2-Oxoglutarate Aminotransferase, EC 2.6.1.1
   2-Oxoglutarate + erythro-4-hydroxy-L-glutamate(1-) → 4-hydroxy-2-oxoglutarate(2-) + L-glutamate  (cytosol)
   Genes: HMPREF0790_RS09045 or HMPREF0790_RS11540

20. 2-dehydro-3-deoxy-phosphogluconate aldolase, EC 4.1.2.14
   4-hydroxy-2-oxoglutarate(2-) ⇌ glyoxylate + Pyruvate  (cytosol)
   Genes: (HMPREF0790_RS09515 and HMPREF0790_RS09515) or HMPREF0790_RS09515

21. gamma-glutamyl-gamma aminobutyric acid dehydrogenase, EC 1.2.1.-
   gamma-glutamyl-gamma-butyraldehyde + Water + Nicotinamide adenine dinucleotide phosphate ⇌ gamma-glutamyl-gamma aminobutyric acid + 2 proton + Nicotinamide adenine dinucleotide phosphate - reduced  (cytosol)
   Genes: WP_002459130.1 or HMPREF0790_RS02010

22. gamma-glutamyl-gamma-aminobutyric acid hydrolase, EC 3.5.1.94
   gamma-glutamyl-gamma aminobutyric acid + Water → 4-Aminobutanoate + L-glutamate  (cytosol)
   Genes: AL499_RS00355

23. Gamma-glutamyl-gamma aminobutyric acid dehydrogenase, NAD, EC 1.2.1.-
   gamma-glutamyl-gamma-butyraldehyde + Water + Nicotinamide adenine dinucleotide ⇌ gamma-glutamyl-gamma aminobutyric acid + 2 proton + Nicotinamide adenine dinucleotide - reduced  (cytosol)
   Genes: WP_002459130.1 or HMPREF0790_RS02010

24. methylthioadenosine nucleosidase, EC 3.2.2.16
   5-Methylthioadenosine + Water → 5-Methylthio-D-ribose + Adenine  (cytosol)
   Genes: HMPREF0790_RS01170 and HMPREF0790_RS01170

25. Nitric Oxide Synthase (Intermediate Forming), EC 1.14.13.39
   L-arginine + proton + Nicotinamide adenine dinucleotide phosphate - reduced + O2 → Water + Nicotinamide adenine dinucleotide phosphate + N-(omega)-Hydroxyarginine  (cytosol)
   Genes: HMPREF0790_RS11445

26. N-(omega)-Hydroxyarginine,NADPH:oxygen oxidoreductase (nitric-oxide-forming), EC 1.14.13.165
   Nicotinamide adenine dinucleotide phosphate - reduced + 2 N-(omega)-Hydroxyarginine + 2 O2 → 2 L-citrulline + 2 Water + proton + Nicotinamide adenine dinucleotide phosphate + 2 Nitric oxide  (cytosol)
   Genes: HMPREF0790_RS11445

27. Proline dehydrogenase (trans-4-Hydroxy-L-proline), EC 1.5.99.8
   trans-4-hydroxy-L-proline + Flavin adenine dinucleotide oxidized ⇌ L-1-Pyrroline-3-hydroxy-5-carboxylate + Flavin adenine dinucleotide reduced + proton  (cytosol)
   Genes: HMPREF0790_RS00445 or HMPREF0790_RS06695

28. Spermidine:putrescine 4-aminobutyltransferase
   Putrescine + Spermidine ⇌ trimethylenediaminium + Homospermidine  (cytosol)
   Genes: (HMPREF0790_RS10350 or AL499_RS06555) or WP_002460373.1

29. Putrescine:putrescine 4-aminobutyltransferase (ammonia-forming)
   2 Putrescine ⇌ Homospermidine + Ammonium  (cytosol)
   Genes: AL499_RS06555 or HMPREF0790_RS10350

30. Succinylarginine dihydrolase, EC 2.6.1.69
   2 Water + 2 proton + N2-Succinyl-L-arginine → Carbon dioxide + 2 Ammonium + N2-Succinyl-L-ornithine  (cytosol)
   Genes: arcA or HMPREF0790_RS08670

31. Spermidine acetyltransferase, EC 2.3.1.57
   Acetyl-CoA + Spermidine → N(1)-acetylspermidinium(2+) + Coenzyme A + proton  (cytosol)
   Genes: HMPREF0790_RS11940 or AL499_RS06110

32. Spermidine acetyltransferase (N8), EC 2.3.1.57, 2.6.1.29
   Acetyl-CoA + Spermidine → Coenzyme A + proton + N(8)-acetylspermidinium(2+)  (cytosol)
   Genes: AL499_RS06110 or HMPREF0790_RS11940

33. urease, EC 3.5.1.5
   Water + 2 proton + Urea → Carbon dioxide + 2 Ammonium  (cytosol)
   Genes: (HMPREF0790_RS07175 and HMPREF0790_RS07170 and HMPREF0790_RS07180) or ((WP_002460244.1 or HMPREF0790_RS07200) and (HMPREF0790_RS07195 or ureG) and (WP_002460242.1 or HMPREF0790_RS07190) and (ureE or HMPREF0790_RS07185))

Subsystem: Arginine and proline metabolism